Cysteine and methionine metabolism in Streptomyces noursei
Subsystem of KBase model GCF_000695235.1, a genome-scale metabolic model of Streptomyces noursei. It holds 12 reactions and 22 genes.
The model file names no subsystems; reactions are grouped by the subsystem or pathway that their identifiers have in BiGG, VMH, KEGG or MetaCyc, so a group may be only a fragment of its pathway.

1. S-Adenosyl-L-methionine:L-homocysteine S-methyltransferase (rxn00452_c0), EC 2.1.1.10
   S-Adenosyl-L-methionine + Homocysteine => S-Adenosyl-homocysteine + L-Methionine + H+  (cytosol)
   Genes: DC74_RS33910
   KEGG R00650

2. S-Adenosyl-L-homocysteine hydrolase (rxn00141_c0), EC 3.3.1.1
   H2O + S-Adenosyl-homocysteine <=> Homocysteine + Adenosine  (cytosol)
   Genes: DC74_RS39080 and DC74_RS16940 and DC74_RS37245
   KEGG R00192

3. 5-Methyltetrahydropteroyltri-L-glutamate:L-homocysteine S-methyltransferase (rxn03052_c0), EC 2.1.1.14
   Homocysteine + 5-Methyltetrahydropteroyltri-L-glutamate <=> L-Methionine + Tetrahydropteroyltri-L-glutamate  (cytosol)
   Genes: DC74_RS06225
   KEGG R04405

4. ATP:L-methionine S-adenosyltransferase (rxn00126_c0), EC 2.5.1.6
   H2O + ATP + L-Methionine => Phosphate + PPi + S-Adenosyl-L-methionine + H+  (cytosol)
   Genes: DC74_RS37265 and DC74_RS09400
   KEGG R00177

5. S-adenosyl-L-methionine carboxy-lyase [(5-deoxy-5-adenosyl)(3-aminopropyl)methylsulfonium-forming] (rxn00127_c0), EC 4.1.1.50
   S-Adenosyl-L-methionine + H+ => CO2 + S-Adenosylmethioninamine  (cytosol)
   KEGG R00178

6. S-Adenosylmethioninamine:putrescine 3-aminopropyltransferase (rxn01406_c0), EC 2.5.1.16
   Putrescine + S-Adenosylmethioninamine => H+ + 5-Methylthioadenosine + Spermidine  (cytosol)
   Genes: DC74_RS19900
   KEGG R01920

7. S-methyl-5'-thioadenosine:phosphate S-methyl-5-thio-alpha-D-ribosyl-transferase (rxn01022_c0), EC 2.4.2.28
   Phosphate + 5-Methylthioadenosine <=> Adenine + methylthioribose-1-phosphate  (cytosol)
   Genes: DC74_RS17875 and DC74_RS37370
   KEGG R01402

8. 5-Methylthio-5-deoxy-D-ribose-1-phosphate ketol-isomerase (rxn03057_c0), EC 5.3.1.23
   methylthioribose-1-phosphate <=> methylthioribulose-1-phosphate  (cytosol)
   Genes: DC74_RS16880
   KEGG R04420

9. L-methionine:oxidized-thioredoxin S-oxidoreductase (rxn06077_c0), EC 1.8.4.13, 1.8.4.14
   H2O + L-Methionine + trdox <=> L-Methionine S-oxide + trdrd  (cytosol)
   Genes: DC74_RS25205
   KEGG R02025

10. 5-Methyltetrahydrofolate:L-homocysteine S-methyltransferase (rxn00693_c0), EC 2.1.1.13
   Homocysteine + 5-Methyltetrahydrofolate <=> L-Methionine + Tetrahydrofolate  (cytosol)
   Genes: DC74_RS03710 and DC74_RS10380 and DC74_RS37255
   KEGG R00946

11. O3-acetyl-L-serine:hydrogen-sulfide 2-amino-2-carboxyethyltransferase (rxn00649_c0), EC 2.5.1.47, 2.5.1.65
   H2S + O-Acetyl-L-serine => Acetate + L-Cysteine  (cytosol)
   Genes: (DC74_RS34590 and DC74_RS16370 and DC74_RS05260) or (DC74_RS36720 and DC74_RS08775)
   KEGG R00897

12. L-Cysteine hydrogen-sulfide-lyase (deaminating; pyruvate-forming) (rxn00566_c0), EC 4.1.99.1, 4.4.1.1, 4.4.1.28
   H2O + L-Cysteine => NH3 + Pyruvate + H+ + H2S  (cytosol)
   Genes: DC74_RS20940 and DC74_RS25215
   KEGG R00782

Genes: DC74_RS33910, DC74_RS34590, DC74_RS16370, DC74_RS05260, DC74_RS36720, DC74_RS08775, DC74_RS16880, DC74_RS17875, DC74_RS37370, DC74_RS06225, DC74_RS20940, DC74_RS25215, DC74_RS37265, DC74_RS09400, DC74_RS25205, DC74_RS03710, DC74_RS10380, DC74_RS37255, DC74_RS19900, DC74_RS39080, DC74_RS16940, DC74_RS37245